Reactions with no subsystem in an organism or community that the file does not name (part 133 of 453)
Subsystem of ATLASmodel_new (apachecolab/GEM-Generation-Pipeline), a genome-scale metabolic model of an organism or community that the file does not name. It holds 133845 reactions.

30373. R18087
   2 NADPH + Oxygen + H+ + Paeonolide <=> H2O + 2 NADP+|NADP|Nicotinamideadenine dinucleotide phosphate|beta-Nicotinamideadenine dinucleotide phosphate|TPN|Triphosphopyridinenucleotide| + Vicianose + Paeonol

30374. R25597
   S-Adenosyl-L-methionine|S-Adenosylmethionine|AdoMet|SAM| + Vicianose <=> S-Adenosyl-L-homocysteine|S-Adenosylhomocysteine| + Robinobiose

30375. R25524
   S-Adenosyl-L-methionine|S-Adenosylmethionine|AdoMet|SAM| + 2-Mercaptobenzothiazole <=> S-Adenosyl-L-homocysteine|S-Adenosylhomocysteine| + 2-Methylthiobenzothiazole

30376. R25526
   S-Adenosyl-L-homocysteine|S-Adenosylhomocysteine| + Asebogenin <=> S-Adenosyl-L-methionine|S-Adenosylmethionine|AdoMet|SAM| + Phloretin

30377. R25527
   S-Adenosyl-L-homocysteine|S-Adenosylhomocysteine| + 5-Methoxytryptamine <=> S-Adenosyl-L-methionine|S-Adenosylmethionine|AdoMet|SAM| + Serotonin

30378. R25532
   S-Adenosyl-L-methionine|S-Adenosylmethionine|AdoMet|SAM| + Chrysanthemin <=> S-Adenosyl-L-homocysteine|S-Adenosylhomocysteine| + Peonidin 3-O-glucoside

30379. R25533
   S-Adenosyl-L-methionine|S-Adenosylmethionine|AdoMet|SAM| + Norbixin <=> S-Adenosyl-L-homocysteine|S-Adenosylhomocysteine| + Bixin

30380. R25534
   S-Adenosyl-L-homocysteine|S-Adenosylhomocysteine| + Sexangularetin <=> S-Adenosyl-L-methionine|S-Adenosylmethionine|AdoMet|SAM| + 8-Hydroxykaempferol

30381. R25543
   S-Adenosyl-L-methionine|S-Adenosylmethionine|AdoMet|SAM| + 2,3-Dihydroxytoluene <=> S-Adenosyl-L-homocysteine|S-Adenosylhomocysteine| + 3-Ethylcatechol

30382. R25551
   S-Adenosyl-L-methionine|S-Adenosylmethionine|AdoMet|SAM| + Bis(4-hydroxyphenyl)methane <=> S-Adenosyl-L-homocysteine|S-Adenosylhomocysteine| + 1,1-Bis(4-hydroxyphenyl)ethane

30383. R131724
   2,2-Bis(4-hydroxyphenyl)-propanoic acid <=> CO2 + 1,1-Bis(4-hydroxyphenyl)ethane

30384. R25558
   S-Adenosyl-L-methionine|S-Adenosylmethionine|AdoMet|SAM| + [Acetyl-CoA carboxylase] phosphate <=> S-Adenosyl-L-homocysteine|S-Adenosylhomocysteine| + Myosin heavy-chain phosphate

30385. R25560
   S-Adenosyl-L-homocysteine|S-Adenosylhomocysteine| + Pachypodol <=> S-Adenosyl-L-methionine|S-Adenosylmethionine|AdoMet|SAM| + 3,7-Di-O-methylquercetin

30386. R26475
   5,6,7,8-Tetrahydromethanopterin|H4MPT|Tetrahydromethanopterin| + Pachypodol <=> 3,7-Di-O-methylquercetin + 5-Methyl-5,6,7,8-tetrahydromethanopterin|5-Methyltetrahydromethanopterin|5-Methyl-H4MPT|

30387. R26314
   5,6,7,8-Tetrahydromethanopterin|H4MPT|Tetrahydromethanopterin| + N(omega)-Methyl-L-arginine <=> L-Arginine + 5-Methyl-5,6,7,8-tetrahydromethanopterin|5-Methyltetrahydromethanopterin|5-Methyl-H4MPT|

30388. R26316
   5,6,7,8-Tetrahydromethanopterin|H4MPT|Tetrahydromethanopterin| + S,S-Dimethyl-beta-propiothetin <=> 5-Methyl-5,6,7,8-tetrahydromethanopterin|5-Methyltetrahydromethanopterin|5-Methyl-H4MPT| + 3-(Methylthio)propanoate

30389. R26317
   5,6,7,8-Tetrahydromethanopterin|H4MPT|Tetrahydromethanopterin| + Protein N(tau)-methyl-L-histidine <=> Protein histidine + 5-Methyl-5,6,7,8-tetrahydromethanopterin|5-Methyltetrahydromethanopterin|5-Methyl-H4MPT|

30390. R26318
   5,6,7,8-Tetrahydromethanopterin|H4MPT|Tetrahydromethanopterin| + Isocorypalmine <=> (S)-Scoulerine + 5-Methyl-5,6,7,8-tetrahydromethanopterin|5-Methyltetrahydromethanopterin|5-Methyl-H4MPT|

30391. R26319
   5,6,7,8-Tetrahydromethanopterin|H4MPT|Tetrahydromethanopterin| + Protein glutamate methyl ester <=> Protein glutamate + 5-Methyl-5,6,7,8-tetrahydromethanopterin|5-Methyltetrahydromethanopterin|5-Methyl-H4MPT|

30392. R26320
   5,6,7,8-Tetrahydromethanopterin|H4MPT|Tetrahydromethanopterin| + rRNA containing N1-methylguanine <=> tRNA guanine + 5-Methyl-5,6,7,8-tetrahydromethanopterin|5-Methyltetrahydromethanopterin|5-Methyl-H4MPT|

30393. R25620
   S-Adenosyl-L-methionine|S-Adenosylmethionine|AdoMet|SAM| + tRNA guanine <=> S-Adenosyl-L-homocysteine|S-Adenosylhomocysteine| + tRNA containing 2'-O-methylguanosine

30394. R25570
   S-Adenosyl-L-methionine|S-Adenosylmethionine|AdoMet|SAM| + Toluene <=> S-Adenosyl-L-homocysteine|S-Adenosylhomocysteine| + Ethylbenzene

30395. R25571
   S-Adenosyl-L-methionine|S-Adenosylmethionine|AdoMet|SAM| + Toluene <=> S-Adenosyl-L-homocysteine|S-Adenosylhomocysteine| + m-Xylene

30396. R25572
   S-Adenosyl-L-methionine|S-Adenosylmethionine|AdoMet|SAM| + Toluene <=> S-Adenosyl-L-homocysteine|S-Adenosylhomocysteine| + p-Xylene

30397. R25576
   S-Adenosyl-L-homocysteine|S-Adenosylhomocysteine| + Apigenin 7,4'-dimethyl ether <=> S-Adenosyl-L-methionine|S-Adenosylmethionine|AdoMet|SAM| + Acacetin

30398. R26450
   5,6,7,8-Tetrahydromethanopterin|H4MPT|Tetrahydromethanopterin| + Apigenin 7,4'-dimethyl ether <=> Acacetin + 5-Methyl-5,6,7,8-tetrahydromethanopterin|5-Methyltetrahydromethanopterin|5-Methyl-H4MPT|

30399. R26321
   5,6,7,8-Tetrahydromethanopterin|H4MPT|Tetrahydromethanopterin| + rRNA containing N2-methylguanine <=> tRNA guanine + 5-Methyl-5,6,7,8-tetrahydromethanopterin|5-Methyltetrahydromethanopterin|5-Methyl-H4MPT|

30400. R26323
   5,6,7,8-Tetrahydromethanopterin|H4MPT|Tetrahydromethanopterin| + tRNA containing N7-methylguanine <=> tRNA guanine + 5-Methyl-5,6,7,8-tetrahydromethanopterin|5-Methyltetrahydromethanopterin|5-Methyl-H4MPT|

30401. R26330
   5,6,7,8-Tetrahydromethanopterin|H4MPT|Tetrahydromethanopterin| + tRNA containing 2'-O-methylguanosine <=> tRNA guanine + 5-Methyl-5,6,7,8-tetrahydromethanopterin|5-Methyltetrahydromethanopterin|5-Methyl-H4MPT|

30402. R26670
   L-Homocysteine + rRNA containing N1-methylguanine <=> L-Methionine + tRNA guanine

30403. R26671
   L-Homocysteine + rRNA containing N2-methylguanine <=> L-Methionine + tRNA guanine

30404. R26673
   L-Homocysteine + tRNA containing N7-methylguanine <=> L-Methionine + tRNA guanine

30405. R129471
   H2O + tRNA containing N7-methylguanine <=> Methanol + tRNA guanine

30406. R29555
   Methanol + 2-O-Caffeoylglucarate <=> D-Glucarate + Methyl caffeate

30407. R29890
   (S)-Malate + 2-O-Caffeoylglucarate <=> D-Glucarate + Phaseolic acid

30408. R31308
   Quinate + O-Feruloylgalactarate <=> D-Glucarate + 5-O-Feruloylquinic acid

30409. R31293
   Quinate + 6''-Feruloylspinosin <=> 5-O-Feruloylquinic acid + Spinosin

30410. R26527
   5,6,7,8-Tetrahydromethanopterin|H4MPT|Tetrahydromethanopterin| + Spinosin <=> Isovitexin 2''-O-beta-D-glucoside + 5-Methyl-5,6,7,8-tetrahydromethanopterin|5-Methyltetrahydromethanopterin|5-Methyl-H4MPT|

30411. R42895
   ADP-glucose + Isovitexin <=> ADP + Isovitexin 2''-O-beta-D-glucoside

30412. R43643
   GDP-mannose + Isovitexin <=> GDP + Isovitexin 2''-O-beta-D-glucoside

30413. R44099
   CDP-glucose + Isovitexin <=> CDP + Isovitexin 2''-O-beta-D-glucoside

30414. R43990
   CDP-glucose + Gypenoside LXXV <=> CDP + Gypenoside XVII

30415. R43991
   CDP + Gypenoside XVII <=> CDP-glucose + Ginsenoside F2

30416. R42386
   UDP-glucose + Ginsenoside F2 <=> UDP + Gypenoside XVII

30417. R42383
   UDP-glucose + Gypenoside LXXV <=> UDP + Gypenoside XVII

30418. R42791
   ADP-glucose + Gypenoside LXXV <=> ADP + Gypenoside XVII

30419. R42792
   ADP + Gypenoside XVII <=> ADP-glucose + Ginsenoside F2

30420. R43518
   GDP-mannose + Ginsenoside F2 <=> GDP + Gypenoside XVII

30421. R43517
   GDP-mannose + Gypenoside LXXV <=> GDP + Gypenoside XVII

30422. R44439
   dTDP-glucose + Gypenoside LXXV <=> dTDP + Gypenoside XVII

30423. R44440
   dTDP + Gypenoside XVII <=> dTDP-glucose + Ginsenoside F2

30424. R43528
   GDP-mannose + Ginsenoside F2 <=> GDP + Ginsenoside Rd

30425. R43998
   CDP + Ginsenoside Rb1 <=> CDP-glucose + Ginsenoside Rd

30426. R44000
   CDP-glucose + Ginsenoside F2 <=> CDP + Ginsenoside Rd

30427. R43992
   D-Gluconic acid + CDP-glucose <=> CDP + Cellobionate

30428. R43994
   CDP-glucose + alpha-D-GalNAc-(1->3)-alpha-D-GalNAc-diphospho-ditrans,octacis-undecaprenol <=> CDP + beta-D-Gal-(1->3)-alpha-D-GalNAc-(1->3)-alpha-D-GalNAc-diphospho-ditrans,octacis-undecaprenol

30429. R43996
   CDP-glucose + Diosgenin <=> CDP + Diosgenin 3-O-beta-D-glucopyranoside

30430. R43999
   CDP + 3-O-(alpha-D-Mannosyl)-L-threonyl-[protein] <=> CDP-glucose + Myosin heavy chain

30431. R43527
   GDP + 3-O-(alpha-D-Mannosyl)-L-threonyl-[protein] <=> GDP-mannose + Myosin heavy chain

30432. R44450
   dTDP + 3-O-(alpha-D-Mannosyl)-L-threonyl-[protein] <=> dTDP-glucose + Myosin heavy chain

30433. R45235
   Dolichyl diphosphate + [Protein]-3-O-(N-acetyl-D-glucosaminyl)-L-threonine <=> Myosin heavy chain + N-Acetyl-D-glucosaminyldiphosphodolichol

30434. R45398
   di-trans,poly-cis-Decaprenyl diphosphate + [Protein]-3-O-(N-acetyl-D-glucosaminyl)-L-threonine <=> Myosin heavy chain + N-Acetyl-alpha-D-glucosaminyl-diphospho-trans,octacis-decaprenol

30435. R43191
   UDP-L-rhamnose + N-Acetyl-alpha-D-glucosaminyl-diphospho-trans,octacis-decaprenol <=> UDP + alpha-L-Rhamnopyranosyl-(1->3)-N-acetyl-alpha-D-glucosaminyl-diphospho-trans,octacis-decaprenol

30436. R43502
   GDP-L-fucose + N-Acetyl-alpha-D-glucosaminyl-diphospho-trans,octacis-decaprenol <=> GDP + alpha-L-Rhamnopyranosyl-(1->3)-N-acetyl-alpha-D-glucosaminyl-diphospho-trans,octacis-decaprenol

30437. R44424
   dTDP-6-deoxy-beta-L-talose + N-Acetyl-alpha-D-glucosaminyl-diphospho-trans,octacis-decaprenol <=> dTDP + alpha-L-Rhamnopyranosyl-(1->3)-N-acetyl-alpha-D-glucosaminyl-diphospho-trans,octacis-decaprenol

30438. R46742
   Orthophosphate + alpha-L-Rhamnopyranosyl-(1->3)-N-acetyl-alpha-D-glucosaminyl-diphospho-trans,octacis-decaprenol <=> L-Fucose 1-phosphate + N-Acetyl-alpha-D-glucosaminyl-diphospho-trans,octacis-decaprenol

30439. R45297
   N-Acetyl-D-glucosaminylphosphatidylinositol + di-trans,poly-cis-Decaprenyl diphosphate <=> 1-Phosphatidyl-D-myo-inositol + N-Acetyl-alpha-D-glucosaminyl-diphospho-trans,octacis-decaprenol

30440. R29967
   Phosphatidylcholine + 1-Acylglycerophosphoinositol <=> 1-Phosphatidyl-D-myo-inositol + 1-Acyl-sn-glycero-3-phosphocholine

30441. R29968
   Phosphatidylcholine + 1-Acylglycerophosphoinositol <=> 1-Phosphatidyl-D-myo-inositol + 2-Acyl-sn-glycero-3-phosphocholine

30442. R30066
   Diacylglycerol + 1-Acylglycerophosphoinositol <=> 1-Phosphatidyl-D-myo-inositol + 1-Acylglycerol

30443. R30067
   Diacylglycerol + 1-Acylglycerophosphoinositol <=> 1-Phosphatidyl-D-myo-inositol + 2-Acylglycerol

30444. R30114
   Diacylglycerol + 1-Phosphatidyl-D-myo-inositol <=> Triacylglycerol + 1-Acylglycerophosphoinositol

30445. R29942
   Phosphatidylcholine + sn-Glycero-3-phospho-1-inositol <=> 1-Acylglycerophosphoinositol + 2-Acyl-sn-glycero-3-phosphocholine

30446. R30045
   Diacylglycerol + sn-Glycero-3-phospho-1-inositol <=> 2-Acylglycerol + 1-Acylglycerophosphoinositol

30447. R30037
   Diacylglycerol + sn-Glycero-3-phosphocholine <=> 2-Acylglycerol + 2-Acyl-sn-glycero-3-phosphocholine

30448. R30039
   Diacylglycerol + sn-Glycero-3-phosphocholine <=> 2-Acylglycerol + 1-Acyl-sn-glycero-3-phosphocholine

30449. R30041
   Diacylglycerol + 1-Acyl-sn-glycerol 3-phosphate <=> Phosphatidate + 2-Acylglycerol

30450. R30043
   Diacylglycerol + Tropine <=> O-Acyltropine + 2-Acylglycerol

30451. R19198
   2 NADPH + Oxygen + H+ + O-Acyltropine <=> H2O + 2 NADP+|NADP|Nicotinamideadenine dinucleotide phosphate|beta-Nicotinamideadenine dinucleotide phosphate|TPN|Triphosphopyridinenucleotide| + Carboxylate + Tropine

30452. R19340
   2 NADPH + Oxygen + H+ + 5'-Acylphosphoadenosine <=> H2O + 2 NADP+|NADP|Nicotinamideadenine dinucleotide phosphate|beta-Nicotinamideadenine dinucleotide phosphate|TPN|Triphosphopyridinenucleotide| + AMP + Carboxylate

30453. R19406
   2 NADPH + Oxygen + H+ + Linoleoylphosphatidylcholine <=> H2O + 2 NADP+|NADP|Nicotinamideadenine dinucleotide phosphate|beta-Nicotinamideadenine dinucleotide phosphate|TPN|Triphosphopyridinenucleotide| + Carboxylate + 1-Linoleoylglycerophosphocholine

30454. R28898
   sn-Glycerol 3-phosphate + Linoleoylphosphatidylcholine <=> 1-Acyl-sn-glycerol 3-phosphate + 1-Linoleoylglycerophosphocholine

30455. R29979
   Phosphatidylcholine + 1-Linoleoylglycerophosphocholine <=> Linoleoylphosphatidylcholine + 1-Acyl-sn-glycero-3-phosphocholine

30456. R21582
   NADH|DPNH|Reducednicotinamide adenine dinucleotide| + Oxygen + H+ + Oleoylphosphatidylcholine <=> 2 H2O + NAD+|NAD|Nicotinamideadenine dinucleotide|DPN|Diphosphopyridinenucleotide|Nadide| + Linoleoylphosphatidylcholine

30457. R29980
   Phosphatidylcholine + 1-Linoleoylglycerophosphocholine <=> Linoleoylphosphatidylcholine + 2-Acyl-sn-glycero-3-phosphocholine

30458. R30078
   Diacylglycerol + 1-Linoleoylglycerophosphocholine <=> 1-Acylglycerol + Linoleoylphosphatidylcholine

30459. R30064
   Diacylglycerol + 1,2-Diacyl-3-beta-D-galactosyl-sn-glycerol <=> 1-Acylglycerol + Acyl1-monogalactosyl-diacylglycerol

30460. R30068
   Diacylglycerol + 1-Alkyl-2-acetyl-sn-glycerol <=> 1-Acylglycerol + 1-O-Alkyl-2-acetyl-3-acyl-sn-glycerol

30461. R30070
   Diacylglycerol + 1-Alkyl-sn-glycero-3-phosphoethanolamine <=> 1-Acylglycerol + 1-Alkyl-2-acylglycerophosphoethanolamine

30462. R30072
   Diacylglycerol + 1-(1-Alkenyl)-sn-glycero-3-phosphocholine <=> Plasmenylcholine + 1-Acylglycerol

30463. R30074
   Diacylglycerol + 1-Alkyl-sn-glycero-3-phosphate <=> 1-Acylglycerol + 2-Acyl-1-alkyl-sn-glycero-3-phosphate

30464. R30076
   Diacylglycerol + 2-Acyl-sn-glycerol 3-phosphate <=> Phosphatidate + 1-Acylglycerol

30465. R30080
   Diacylglycerol + 1-Palmitoylglycerophosphocholine <=> 1-Acylglycerol + Palmitoylphosphatidylcholine

30466. R30082
   Diacylglycerol + 2-Acyl-3-O-(beta-D-galactosyl)-sn-glycerol <=> 1-Acylglycerol + 1,2-Diacyl-3-beta-D-galactosyl-sn-glycerol

30467. R30084
   Diacylglycerol + 1-Organyl-2-lyso-sn-glycero-3-phosphocholine <=> 1-Acylglycerol + 1-Radyl-2-acyl-sn-glycero-3-phosphocholine

30468. R30086
   Diacylglycerol + 1-Acyl-sn-glycero-3-phosphoethanolamine <=> Phosphatidylethanolamine + 1-Acylglycerol

30469. R30088
   Diacylglycerol + 1-(1-Alkenyl)-sn-glycero-3-phosphoethanolamine <=> 1-Acylglycerol + O-1-Alk-1-enyl-2-acyl-sn-glycero-3-phosphoethanolamine

30470. R30090
   Diacylglycerol + 3-beta-D-Galactosyl-sn-glycerol <=> 1-Acylglycerol + 2-Acyl-3-O-(beta-D-galactosyl)-sn-glycerol

30471. R30092
   Diacylglycerol + 2-Acyl-sn-glycero-3-phosphoethanolamine <=> Phosphatidylethanolamine + 1-Acylglycerol

30472. R30094
   Diacylglycerol + 2-Acyl-sn-glycero-3-phosphoserine <=> 1-Acylglycerol + Phosphatidylserine

30473. R30096
   Diacylglycerol + Lysophospholipid <=> Phospholipid + 1-Acylglycerol

30474. R30098
   Diacylglycerol + 1,3-Diacylglycerol <=> Triacylglycerol + 1-Acylglycerol

30475. R30401
   Cholesterol + 1,3-Diacylglycerol <=> 1-Acylglycerol + Cholesterol ester

30476. R30464
   Primary alcohol + 1,3-Diacylglycerol <=> 1-Acylglycerol + Long-chain ester

30477. R30791
   CDP-diacylglycerol + 1-Acylglycerol <=> CDP-acylglycerol + 1,3-Diacylglycerol

30478. R30053
   Diacylglycerol + CDP-acylglycerol <=> CDP-diacylglycerol + 2-Acylglycerol

30479. R30047
   Diacylglycerol + sn-Glycero-3-phosphoethanolamine <=> 2-Acylglycerol + 1-Acyl-sn-glycero-3-phosphoethanolamine

30480. R30049
   Diacylglycerol + sn-Glycero-3-phosphoethanolamine <=> 2-Acylglycerol + 2-Acyl-sn-glycero-3-phosphoethanolamine

30481. R30055
   Diacylglycerol + 1-Alkyl-sn-glycerol <=> 2-Acylglycerol + 1-Alkyl-2-acylglycerol

30482. R30057
   Diacylglycerol + 3beta-Hydroxysteroid <=> 2-Acylglycerol + 3beta-Hydroxysteroid ester

30483. R30059
   Diacylglycerol + 1-Oleoylglycerophosphocholine <=> 2-Acylglycerol + Oleoylphosphatidylcholine

30484. R30061
   Diacylglycerol + Glycerophosphodiester <=> 2-Acylglycerol + Lysophospholipid

30485. R30065
   Diacylglycerol + 1,2-Diacyl-3-beta-D-galactosyl-sn-glycerol <=> 2-Acylglycerol + Acyl1-monogalactosyl-diacylglycerol

30486. R30069
   Diacylglycerol + 1-Alkyl-2-acetyl-sn-glycerol <=> 2-Acylglycerol + 1-O-Alkyl-2-acetyl-3-acyl-sn-glycerol

30487. R30071
   Diacylglycerol + 1-Alkyl-sn-glycero-3-phosphoethanolamine <=> 2-Acylglycerol + 1-Alkyl-2-acylglycerophosphoethanolamine

30488. R30073
   Diacylglycerol + 1-(1-Alkenyl)-sn-glycero-3-phosphocholine <=> Plasmenylcholine + 2-Acylglycerol

30489. R30075
   Diacylglycerol + 1-Alkyl-sn-glycero-3-phosphate <=> 2-Acylglycerol + 2-Acyl-1-alkyl-sn-glycero-3-phosphate

30490. R30077
   Diacylglycerol + 2-Acyl-sn-glycerol 3-phosphate <=> Phosphatidate + 2-Acylglycerol

30491. R30079
   Diacylglycerol + 1-Linoleoylglycerophosphocholine <=> 2-Acylglycerol + Linoleoylphosphatidylcholine

30492. R30081
   Diacylglycerol + 1-Palmitoylglycerophosphocholine <=> 2-Acylglycerol + Palmitoylphosphatidylcholine

30493. R30083
   Diacylglycerol + 2-Acyl-3-O-(beta-D-galactosyl)-sn-glycerol <=> 2-Acylglycerol + 1,2-Diacyl-3-beta-D-galactosyl-sn-glycerol

30494. R30085
   Diacylglycerol + 1-Organyl-2-lyso-sn-glycero-3-phosphocholine <=> 2-Acylglycerol + 1-Radyl-2-acyl-sn-glycero-3-phosphocholine

30495. R30087
   Diacylglycerol + 1-Acyl-sn-glycero-3-phosphoethanolamine <=> Phosphatidylethanolamine + 2-Acylglycerol

30496. R30089
   Diacylglycerol + 1-(1-Alkenyl)-sn-glycero-3-phosphoethanolamine <=> 2-Acylglycerol + O-1-Alk-1-enyl-2-acyl-sn-glycero-3-phosphoethanolamine

30497. R30091
   Diacylglycerol + 3-beta-D-Galactosyl-sn-glycerol <=> 2-Acylglycerol + 2-Acyl-3-O-(beta-D-galactosyl)-sn-glycerol

30498. R30093
   Diacylglycerol + 2-Acyl-sn-glycero-3-phosphoethanolamine <=> Phosphatidylethanolamine + 2-Acylglycerol

30499. R30095
   Diacylglycerol + 2-Acyl-sn-glycero-3-phosphoserine <=> 2-Acylglycerol + Phosphatidylserine

30500. R30097
   Diacylglycerol + Lysophospholipid <=> Phospholipid + 2-Acylglycerol

30501. R30099
   Diacylglycerol + 1,3-Diacylglycerol <=> Triacylglycerol + 2-Acylglycerol

30502. R37045
   2-Acylglycerol + Acyl phosphate <=> Orthophosphate + Diacylglycerol

30503. R30050
   Diacylglycerol <=> 1,3-Diacylglycerol

30504. R30001
   Phosphatidylcholine + 1,3-Diacylglycerol <=> Triacylglycerol + 2-Acyl-sn-glycero-3-phosphocholine

30505. R29909
   Phosphatidylcholine + 1-Acyl-sn-glycero-3-phosphoserine <=> Phosphatidylserine + 2-Acyl-sn-glycero-3-phosphocholine

30506. R28894
   sn-Glycerol 3-phosphate + Phosphatidylserine <=> 1-Acyl-sn-glycerol 3-phosphate + 2-Acyl-sn-glycero-3-phosphoserine

30507. R29996
   Phosphatidylcholine + 2-Acyl-sn-glycero-3-phosphoserine <=> Phosphatidylserine + 1-Acyl-sn-glycero-3-phosphocholine

30508. R29997
   Phosphatidylcholine + 2-Acyl-sn-glycero-3-phosphoserine <=> Phosphatidylserine + 2-Acyl-sn-glycero-3-phosphocholine

30509. R30125
   Diacylglycerol + Phosphatidylserine <=> Triacylglycerol + 1-Acyl-sn-glycero-3-phosphoserine

30510. R30363
   Cholesterol + Phosphatidylserine <=> Cholesterol ester + 1-Acyl-sn-glycero-3-phosphoserine

30511. R30437
   Primary alcohol + Phosphatidylserine <=> Long-chain ester + 1-Acyl-sn-glycero-3-phosphoserine

30512. R30774
   CDP-diacylglycerol + 1-Acyl-sn-glycero-3-phosphoserine <=> CDP-acylglycerol + Phosphatidylserine

30513. R30106
   Diacylglycerol + CDP-diacylglycerol <=> Triacylglycerol + CDP-acylglycerol

30514. R30120
   Diacylglycerol + CDP-acylglycerol <=> Triacylglycerol + CDP-glycerol

30515. R30104
   Diacylglycerol + Coniferyl ester <=> Triacylglycerol + Coniferyl alcohol

30516. R30105
   Diacylglycerol + 1-Radyl-2-acyl-sn-glycero-3-phosphocholine <=> Triacylglycerol + 1-Organyl-2-lyso-sn-glycero-3-phosphocholine

30517. R19538
   2 NADPH + Oxygen + H+ + 1-Alkyl-2-arachidonyl-sn-glycero-3-phosphocholine <=> H2O + 2 NADP+|NADP|Nicotinamideadenine dinucleotide phosphate|beta-Nicotinamideadenine dinucleotide phosphate|TPN|Triphosphopyridinenucleotide| + Arachidonate + 1-Organyl-2-lyso-sn-glycero-3-phosphocholine

30518. R17538
   NADH|DPNH|Reducednicotinamide adenine dinucleotide| + Oxygen + H+ + Arachidonate <=> H2O + NAD+|NAD|Nicotinamideadenine dinucleotide|DPN|Diphosphopyridinenucleotide|Nadide| + 11,12-EET

30519. R16949
   H2O + NAD+|NAD|Nicotinamideadenine dinucleotide|DPN|Diphosphopyridinenucleotide|Nadide| + Juglone <=> NADH|DPNH|Reducednicotinamide adenine dinucleotide| + Oxygen + H+ + 1,4-Naphthoquinone

30520. R14677
   H2O + NADP+|NADP|Nicotinamideadenine dinucleotide phosphate|beta-Nicotinamideadenine dinucleotide phosphate|TPN|Triphosphopyridinenucleotide| + Lawsone <=> NADPH + Oxygen + H+ + 1,4-Naphthoquinone

30521. R14817
   H2O + NADP+|NADP|Nicotinamideadenine dinucleotide phosphate|beta-Nicotinamideadenine dinucleotide phosphate|TPN|Triphosphopyridinenucleotide| + Juglone <=> NADPH + Oxygen + H+ + 1,4-Naphthoquinone

30522. R17019
   H2O + NAD+|NAD|Nicotinamideadenine dinucleotide|DPN|Diphosphopyridinenucleotide|Nadide| + Lawsone <=> NADH|DPNH|Reducednicotinamide adenine dinucleotide| + Oxygen + H+ + 1,4-Naphthoquinone

30523. R22520
   2 H+ + 2-Chloro-1,4-naphthoquinone <=> Cl- + 1,4-Naphthoquinone

30524. R25676
   S-Adenosyl-L-methionine|S-Adenosylmethionine|AdoMet|SAM| + 1,4-Naphthoquinone <=> S-Adenosyl-L-homocysteine|S-Adenosylhomocysteine| + Menadione

30525. R25578
   S-Adenosyl-L-methionine|S-Adenosylmethionine|AdoMet|SAM| + Acrolein <=> S-Adenosyl-L-homocysteine|S-Adenosylhomocysteine| + Crotonaldehyde

30526. R25579
   S-Adenosyl-L-homocysteine|S-Adenosylhomocysteine| + Alizarin 2-methyl ether <=> S-Adenosyl-L-methionine|S-Adenosylmethionine|AdoMet|SAM| + Alizarin

30527. R17703
   NADPH + Oxygen + H+ + 2-Aminoanthraquinone <=> NADP+|NADP|Nicotinamideadenine dinucleotide phosphate|beta-Nicotinamideadenine dinucleotide phosphate|TPN|Triphosphopyridinenucleotide| + Ammonia + Alizarin

30528. R26486
   5,6,7,8-Tetrahydromethanopterin|H4MPT|Tetrahydromethanopterin| + Alizarin 2-methyl ether <=> Alizarin + 5-Methyl-5,6,7,8-tetrahydromethanopterin|5-Methyltetrahydromethanopterin|5-Methyl-H4MPT|

30529. R42499
   UDP-glucose + Alizarin <=> UDP + 1-Hydroxy-2-(beta-D-glucosyloxy)-9,10-anthraquinone

30530. R42933
   ADP + 1-Hydroxy-2-(beta-D-glucosyloxy)-9,10-anthraquinone <=> ADP-glucose + Alizarin

30531. R43665
   GDP-mannose + Alizarin <=> GDP + 1-Hydroxy-2-(beta-D-glucosyloxy)-9,10-anthraquinone

30532. R44116
   CDP + 1-Hydroxy-2-(beta-D-glucosyloxy)-9,10-anthraquinone <=> CDP-glucose + Alizarin

30533. R44586
   dTDP + 1-Hydroxy-2-(beta-D-glucosyloxy)-9,10-anthraquinone <=> dTDP-glucose + Alizarin

30534. R45065
   NDP + 1-Hydroxy-2-(beta-D-glucosyloxy)-9,10-anthraquinone <=> Alizarin + NDP-hexose

30535. R45609
   di-trans,poly-cis-Undecaprenyl diphosphate + 1-Hydroxy-2-(beta-D-glucosyloxy)-9,10-anthraquinone <=> Alizarin + alpha-D-Galactosyl-diphosphoundecaprenol

30536. R128873
   H2O + 1-Hydroxy-2-(beta-D-glucosyloxy)-9,10-anthraquinone <=> D-Glucose + Alizarin

30537. R28336
   D-Glucose + Delphinidin 3-O-(6-caffeoyl-beta-D-glucoside) <=> 1-Caffeoyl-beta-D-glucose + Delphinidin 3-O-glucoside

30538. R28492
   D-Glucose + 5-O-Caffeoylshikimic acid <=> Shikimate + 1-Caffeoyl-beta-D-glucose

30539. R29656
   Methanol + 5-O-Caffeoylshikimic acid <=> Shikimate + Methyl caffeate

30540. R29893
   (S)-Malate + 5-O-Caffeoylshikimic acid <=> Shikimate + Phaseolic acid

30541. R31305
   Quinate + 4-Coumaroylshikimate <=> Shikimate + p-Coumaroyl quinic acid

30542. R31306
   Quinate + 4-Coumaroylshikimate <=> Shikimate + 4-p-Coumaroylquinic acid

30543. R31322
   Quinate + 5-O-Caffeoylshikimic acid <=> Shikimate + Chlorogenate

30544. R32551
   Shikimate + Cyanidin-3-(p-coumaroyl)-rutinoside-5-glucoside <=> 4-Coumaroylshikimate + Cyanidin 3-rutinoside 5-glucoside chloride

30545. R17021
   H2O + NAD+|NAD|Nicotinamideadenine dinucleotide|DPN|Diphosphopyridinenucleotide|Nadide| + 5-O-Caffeoylshikimic acid <=> NADH|DPNH|Reducednicotinamide adenine dinucleotide| + Oxygen + H+ + 4-Coumaroylshikimate

30546. R32555
   Shikimate + Pelargonidin 3-(6-p-coumaroyl)glucoside <=> 4-Coumaroylshikimate + Pelargonidin 3-O-glucoside

30547. R32557
   Shikimate + Delphinidin 3-(6-p-coumaroyl)glucoside <=> 4-Coumaroylshikimate + Delphinidin 3-O-glucoside

30548. R32559
   Shikimate + 2''-o-p-Coumaroylaloesin <=> 4-Coumaroylshikimate + Aloesin

30549. R32561
   Shikimate + Cyanidin 3-O-[6-O-(6-O-4-hydroxycinnamoyl-beta-D-glucosyl)-2-O-beta-D-xylosyl-beta-D-galactoside] <=> 4-Coumaroylshikimate + Cyanidin 3-O-(6''-glucosyl-2''-xylosylgalactoside)

30550. R32570
   Shikimate + Cyanidin 3-O-(6-O-p-coumaroyl)glucoside <=> 4-Coumaroylshikimate + Chrysanthemin

30551. R32571
   Shikimate + Cyanidin 3-O-(6-O-p-coumaroyl)glucoside-5-O-glucoside <=> 4-Coumaroylshikimate + Cyanin

30552. R38300
   4-Coumaroylshikimate + Pelargonin <=> Shikimate + Pelargonidin 3-O-beta-D-glucoside 5-O-(6-coumaroyl-beta-D-glucoside)

30553. R32552
   Shikimate + Pelargonidin 3-O-(6-caffeoyl-beta-D-glucoside) <=> 5-O-Caffeoylshikimic acid + Pelargonidin 3-O-glucoside

30554. R32554
   Shikimate + Delphinidin 3-O-(6-caffeoyl-beta-D-glucoside) <=> 5-O-Caffeoylshikimic acid + Delphinidin 3-O-glucoside

30555. R32556
   Shikimate + Cyanidin 3-(6-p-caffeoyl)glucoside <=> Chrysanthemin + 5-O-Caffeoylshikimic acid

30556. R31284
   Quinate + Cyanidin 3-(6-p-caffeoyl)glucoside <=> Chlorogenate + Chrysanthemin

30557. R31329
   Quinate + Cyanidin 3-O-(6-O-p-coumaroyl)glucoside <=> Chrysanthemin + p-Coumaroyl quinic acid

30558. R31330
   Quinate + Cyanidin 3-O-(6-O-p-coumaroyl)glucoside <=> Chrysanthemin + 4-p-Coumaroylquinic acid

30559. R34316
   D-Glucarate + Cyanidin 3-(6-p-caffeoyl)glucoside <=> 2-O-Caffeoylglucarate + Chrysanthemin

30560. R32564
   Shikimate + 2-O-Caffeoylglucarate <=> D-Glucarate + 5-O-Caffeoylshikimic acid

30561. R33337
   Coniferyl alcohol + O-Feruloylgalactarate <=> D-Glucarate + Coniferyl ferulate

30562. R31296
   Quinate + Coniferyl ferulate <=> Coniferyl alcohol + 5-O-Feruloylquinic acid

30563. R31297
   Quinate + 16-Feruloyloxypalmitate <=> 5-O-Feruloylquinic acid + 16-Hydroxypalmitate

30564. R33300
   Coniferyl alcohol + 16-Feruloyloxypalmitate <=> Coniferyl ferulate + 16-Hydroxypalmitate

30565. R33297
   Coniferyl alcohol + 6''-Feruloylspinosin <=> Spinosin + Coniferyl ferulate

30566. R34317
   D-Glucarate + 6''-Feruloylspinosin <=> O-Feruloylgalactarate + Spinosin

30567. R42350
   UDP-glucose + Swertisin <=> UDP + Spinosin

30568. R42760
   ADP-glucose + Swertisin <=> ADP + Spinosin

30569. R43471
   GDP-mannose + Swertisin <=> GDP + Spinosin

30570. R44379
   dTDP-glucose + Swertisin <=> dTDP + Spinosin

30571. R45538
   alpha-D-Galactosyl-diphosphoundecaprenol + Swertisin <=> di-trans,poly-cis-Undecaprenyl diphosphate + Spinosin

30572. R46835
   Polyprenylphosphate-glucose + Swertisin <=> Polyprenyl phosphate + Spinosin

30573. R46943
   beta-D-Mannosylphosphodecaprenol + Swertisin <=> Decaprenol phosphate + Spinosin

30574. R47056
   beta-D-Glucosyl-1-phosphoundecaprenol + Swertisin <=> all-trans-Undecaprenyl phosphate + Spinosin

30575. R47145
   6-(D-Glucose-1-phospho)-D-mannosylglycoprotein + Swertisin <=> 6-Phospho-beta-D-galactoside + Spinosin

30576. R65200
   D-Glucose + Spinosin <=> Isomaltose + Swertisin

30577. R42391
   UDP-glucose + Genkwanin <=> UDP + Swertisin

30578. R42761
   ADP + Swertisin <=> ADP-glucose + Genkwanin

30579. R42696
   ADP + Isoliquiritin <=> ADP-glucose + Isoliquiritigenin

30580. R42697
   ADP + Isomangiferin <=> ADP-glucose + Norathyriol

30581. R42698
   ADP + Liquiritin <=> ADP-glucose + Liquiritigenin

30582. R42699
   ADP + Glycitin <=> ADP-glucose + Glycitein

30583. R43390
   GDP-mannose + Glycitein <=> GDP + Glycitin

30584. R18546
   2 NADPH + Oxygen + H+ + Malonylglycitin <=> H2O + 2 NADP+|NADP|Nicotinamideadenine dinucleotide phosphate|beta-Nicotinamideadenine dinucleotide phosphate|TPN|Triphosphopyridinenucleotide| + Malonate + Glycitin

30585. R35477
   Malonyl-[acyl-carrier protein] + Glycitin <=> Thiol + Malonylglycitin

30586. R39249
   Luteolin 7-O-beta-D-glucoside + Malonylglycitin <=> Luteolin 7-O-(6''-malonylglucoside) + Glycitin

30587. R39975
   Apigenin 7-O-beta-D-glucoside + Malonylglycitin <=> Apigenin 7-(6''-malonylglucoside) + Glycitin

30588. R40012
   Apigenin 7-O-[beta-D-apiosyl-(1->2)-beta-D-glucoside] + Malonylglycitin <=> Malonylapiin + Glycitin

30589. R44298
   dTDP + Glycitin <=> dTDP-glucose + Glycitein

30590. R45454
   di-trans,poly-cis-Undecaprenyl diphosphate + Glycitin <=> alpha-D-Galactosyl-diphosphoundecaprenol + Glycitein

30591. R128520
   H2O + Glycitin <=> D-Glucose + Glycitein

30592. R28476
   D-Glucose + Cnicin <=> Tuliposide B + Salonitenolide

30593. R13057
   NADPH + Oxygen + H+ + Tuliposide A <=> H2O + NADP+|NADP|Nicotinamideadenine dinucleotide phosphate|beta-Nicotinamideadenine dinucleotide phosphate|TPN|Triphosphopyridinenucleotide| + Tuliposide B

30594. R12954
   NADPH + Oxygen + H+ + Digitoxin <=> H2O + NADP+|NADP|Nicotinamideadenine dinucleotide phosphate|beta-Nicotinamideadenine dinucleotide phosphate|TPN|Triphosphopyridinenucleotide| + Digoxin

30595. R12956
   NADPH + Oxygen + H+ + Digoxin <=> H2O + NADP+|NADP|Nicotinamideadenine dinucleotide phosphate|beta-Nicotinamideadenine dinucleotide phosphate|TPN|Triphosphopyridinenucleotide| + Diginatin

30596. R12955
   NADPH + Oxygen + H+ + Digitoxin <=> H2O + NADP+|NADP|Nicotinamideadenine dinucleotide phosphate|beta-Nicotinamideadenine dinucleotide phosphate|TPN|Triphosphopyridinenucleotide| + Gitoxin

30597. R12962
   NADPH + Oxygen + H+ + Hydromorphone <=> H2O + NADP+|NADP|Nicotinamideadenine dinucleotide phosphate|beta-Nicotinamideadenine dinucleotide phosphate|TPN|Triphosphopyridinenucleotide| + Oxymorphone

30598. R19862
   Oxygen + 2 H+ + Hydromorphone <=> H2O + Oxymorphone

30599. R26413
   5,6,7,8-Tetrahydromethanopterin|H4MPT|Tetrahydromethanopterin| + Oxycodone <=> 5-Methyl-5,6,7,8-tetrahydromethanopterin|5-Methyltetrahydromethanopterin|5-Methyl-H4MPT| + Oxymorphone

30600. R26324
   5,6,7,8-Tetrahydromethanopterin|H4MPT|Tetrahydromethanopterin| + N-Benzoyl-4-methoxyanthranilate <=> N-Benzoyl-4-hydroxyanthranilate + 5-Methyl-5,6,7,8-tetrahydromethanopterin|5-Methyltetrahydromethanopterin|5-Methyl-H4MPT|

30601. R14826
   H2O + NADP+|NADP|Nicotinamideadenine dinucleotide phosphate|beta-Nicotinamideadenine dinucleotide phosphate|TPN|Triphosphopyridinenucleotide| + N-Benzoyl-4-hydroxyanthranilate <=> NADPH + Oxygen + H+ + N-Benzoylanthranilate

30602. R16959
   H2O + NAD+|NAD|Nicotinamideadenine dinucleotide|DPN|Diphosphopyridinenucleotide|Nadide| + N-Benzoyl-4-hydroxyanthranilate <=> NADH|DPNH|Reducednicotinamide adenine dinucleotide| + Oxygen + H+ + N-Benzoylanthranilate

30603. R130030
   H2O + N-Benzoylanthranilate <=> Anthranilate + Benzoate

30604. R26652
   L-Homocysteine + N-Methylanthranilate <=> L-Methionine + Anthranilate

30605. R27090
   Anthranilate + N-Formyldemecolcine <=> Formylanthranilate + Demecolcine

30606. R14849
   H2O + NADP+|NADP|Nicotinamideadenine dinucleotide phosphate|beta-Nicotinamideadenine dinucleotide phosphate|TPN|Triphosphopyridinenucleotide| + Formylanthranilate <=> NADPH + Oxygen + H+ + 2-Formylaminobenzaldehyde

30607. R16992
   H2O + NAD+|NAD|Nicotinamideadenine dinucleotide|DPN|Diphosphopyridinenucleotide|Nadide| + Formylanthranilate <=> NADH|DPNH|Reducednicotinamide adenine dinucleotide| + Oxygen + H+ + 2-Formylaminobenzaldehyde

30608. R16950
   H2O + NAD+|NAD|Nicotinamideadenine dinucleotide|DPN|Diphosphopyridinenucleotide|Nadide| + N-Glycolyl-D-mannosaminolactone <=> NADH|DPNH|Reducednicotinamide adenine dinucleotide| + Oxygen + H+ + N-Acetyl-D-mannosaminolactone

30609. R21366
   Oxygen + 2 H+ + N-Acetyl-D-mannosaminolactone <=> H2O + N-Glycolyl-D-mannosaminolactone

30610. R22083
   NADH|DPNH|Reducednicotinamide adenine dinucleotide| + H+ + N-Glycolyl-D-mannosaminolactone <=> H2O + NAD+|NAD|Nicotinamideadenine dinucleotide|DPN|Diphosphopyridinenucleotide|Nadide| + N-Acetyl-D-mannosaminolactone

30611. R126889
   N-Acetyl-D-glucosaminate <=> H2O + N-Acetyl-D-mannosaminolactone

30612. R16956
   H2O + NAD+|NAD|Nicotinamideadenine dinucleotide|DPN|Diphosphopyridinenucleotide|Nadide| + 3,5-Dihydroxy-1,4-naphthoquinone <=> NADH|DPNH|Reducednicotinamide adenine dinucleotide| + Oxygen + H+ + Juglone

30613. R14825
   H2O + NADP+|NADP|Nicotinamideadenine dinucleotide phosphate|beta-Nicotinamideadenine dinucleotide phosphate|TPN|Triphosphopyridinenucleotide| + 3,5-Dihydroxy-1,4-naphthoquinone <=> NADPH + Oxygen + H+ + Juglone

30614. R25722
   S-Adenosyl-L-methionine|S-Adenosylmethionine|AdoMet|SAM| + Juglone <=> S-Adenosyl-L-homocysteine|S-Adenosylhomocysteine| + Plumbagin

30615. R25587
   S-Adenosyl-L-methionine|S-Adenosylmethionine|AdoMet|SAM| + Octadecanoic acid <=> S-Adenosyl-L-homocysteine|S-Adenosylhomocysteine| + Nonadecanoic acid

30616. R25601
   S-Adenosyl-L-homocysteine|S-Adenosylhomocysteine| + Pinosylvin methyl ether <=> S-Adenosyl-L-methionine|S-Adenosylmethionine|AdoMet|SAM| + Pinosylvin

30617. R25603
   S-Adenosyl-L-homocysteine|S-Adenosylhomocysteine| + Scoparone <=> S-Adenosyl-L-methionine|S-Adenosylmethionine|AdoMet|SAM| + Scopoletin

30618. R42861
   ADP + Scopolin <=> ADP-glucose + Scopoletin

30619. R43574
   GDP-mannose + Scopoletin <=> GDP + Scopolin

30620. R44040
   CDP + Scopolin <=> CDP-glucose + Scopoletin

30621. R44493
   dTDP + Scopolin <=> dTDP-glucose + Scopoletin

30622. R45002
   NDP + Scopolin <=> NDP-hexose + Scopoletin

30623. R44983
   NDP + Thioglucoside <=> Thiol + NDP-hexose

30624. R44984
   NDP + Glucomannan longer by one mannose unit <=> NDP-hexose + Glucomannan

30625. R44985
   NDP + Prunasin <=> Mandelonitrile + NDP-hexose

30626. R44986
   NDP + Galactomannan <=> Isomaltose + NDP-hexose

30627. R44987
   NDP + Galactomannan <=> Cellobiose + NDP-hexose

30628. R44988
   NDP + Desulfoglucotropeolin <=> NDP-hexose + Phenylacetothiohydroximate

30629. R44989
   NDP + alpha,alpha-Trehalose <=> D-Glucose + NDP-hexose

30630. R44991
   NDP + Salicin <=> NDP-hexose + Salicyl alcohol

30631. R44992
   NDP + Maltohexaose <=> NDP-hexose + Cellopentaose

30632. R44993
   NDP + Cellobiono-1,5-lactone <=> D-Glucono-1,5-lactone + NDP-hexose

30633. R44999
   NDP + Cycasin <=> NDP-hexose + Methylazoxymethanol

30634. R45001
   NDP + Nigerose <=> D-Glucose + NDP-hexose

30635. R45003
   NDP + Syringin <=> NDP-hexose + Sinapyl alcohol

30636. R45004
   NDP + Galactogen <=> Isomaltose + NDP-hexose

30637. R45005
   NDP + Galactogen <=> Nigerose + NDP-hexose

30638. R42860
   D-Glucose + ADP-glucose <=> ADP + Nigerose

30639. R43557
   D-Glucose + GDP-mannose <=> GDP + Nigerose

30640. R43580
   GDP-mannose + Nigerose <=> GDP + Galactogen

30641. R43579
   GDP-mannose + Isomaltose <=> GDP + Galactogen

30642. R43636
   GDP-mannose + Galactogen <=> GDP + (1->6)-beta-D-Galactosylgalactogen

30643. R44093
   CDP + (1->6)-beta-D-Galactosylgalactogen <=> CDP-glucose + Galactogen

30644. R44045
   Isomaltose + CDP-glucose <=> CDP + Galactogen

30645. R44001
   CDP + Ginsenoside Rd <=> CDP-glucose + Ginsenoside Rg3

30646. R44452
   dTDP + Ginsenoside Rd <=> dTDP-glucose + Ginsenoside Rg3

30647. R45595
   di-trans,poly-cis-Undecaprenyl diphosphate + Ginsenoside Rd <=> alpha-D-Galactosyl-diphosphoundecaprenol + Ginsenoside Rg3

30648. R63325
   Orthophosphate + Chikusetsusaponin III <=> alpha-D-Xylose 1-phosphate + Ginsenoside Rg3

30649. R65190
   D-Glucose + Chikusetsusaponin III <=> Vicianose + Ginsenoside Rg3

30650. R43227
   UDP + Vicianose <=> D-Glucose + UDP-D-xylose

30651. R43159
   UDP-D-xylose + Isovitexin <=> UDP + Isovitexin 2''-O-arabinoside

30652. R46680
   Orthophosphate + Isovitexin 2''-O-arabinoside <=> Isovitexin + alpha-D-Xylose 1-phosphate

30653. R42518
   UDP-glucose + Isovitexin <=> UDP + Saponarin

30654. R42566
   UDP-glucose + Apigenin 7-O-beta-D-glucoside <=> UDP + Saponarin

30655. R43040
   ADP + Saponarin <=> ADP-glucose + Apigenin 7-O-beta-D-glucoside

30656. R35462
   Malonyl-[acyl-carrier protein] + Apigenin 7-O-beta-D-glucoside <=> Thiol + Apigenin 7-(6''-malonylglucoside)

30657. R34352
   Tropomyosin + Hexadecanoyl-[acp] <=> Thiol + O-Palmitoylglycoprotein

30658. R34431
   Cyclohexanol + Acetyl-[acyl-carrier protein] <=> Thiol + Cyclohexyl acetate

30659. R28524
   D-Glucose + Cyclohexyl acetate <=> Cyclohexanol + 6-Acetyl-D-glucose

30660. R28507
   D-Glucose + Echitovenine <=> 6-Acetyl-D-glucose + Minovincinine

30661. R28508
   D-Glucose + 17-O-Acetylnorajmaline <=> 6-Acetyl-D-glucose + Norajmaline

30662. R28509
   D-Glucose + Taxa-4(20),11(12)-dien-5alpha-yl acetate <=> 6-Acetyl-D-glucose + Taxa-4(20),11(12)-dien-5alpha-ol

30663. R28510
   D-Glucose + Baccatin III <=> 6-Acetyl-D-glucose + 10-Deacetylbaccatin III

30664. R28511
   D-Glucose + Megalomicin B <=> 6-Acetyl-D-glucose + Megalomicin A

30665. R28512
   D-Glucose + Megalomicin C1 <=> 6-Acetyl-D-glucose + Megalomicin B

30666. R28518
   D-Glucose + 3-O-Acetylhamayne <=> 6-Acetyl-D-glucose + Hamayne

30667. R28519
   D-Glucose + 1-O-Acetyllycorine <=> 6-Acetyl-D-glucose + Lycorine

30668. R28521
   D-Glucose + 2-O-Acetylpseudolycorine <=> 6-Acetyl-D-glucose + Pseudolycorine

30669. R28522
   D-Glucose + Polyvinyl acetate <=> Polyvinyl alcohol + 6-Acetyl-D-glucose

30670. R28523
   D-Glucose + Isoamyl acetate <=> 6-Acetyl-D-glucose + 3-Methylbutanol

30671. R28525
   D-Glucose + Citronellyl acetate <=> 6-Acetyl-D-glucose + beta-Citronellol

30672. R28527
   D-Glucose + alpha-Terpinyl acetate <=> 6-Acetyl-D-glucose + (R)-(+)-alpha-Terpineol

30673. R28530
   D-Glucose + Phenethyl acetate <=> 6-Acetyl-D-glucose + Phenylethyl alcohol

30674. R28531
   D-Glucose + Butyl acetate <=> 6-Acetyl-D-glucose + 1-Butanol

30675. R28535
   D-Glucose + Paramethasone acetate <=> 6-Acetyl-D-glucose + Paramethasone

30676. R28544
   D-Glucose + Leucomycin A8 <=> 6-Acetyl-D-glucose + Leucomycin A9

30677. R28291
   CoA|CoenzymeA|CoA-SH| + Leucomycin A8 <=> Acetyl-CoA|Acetylcoenzyme A| + Leucomycin A9

30678. R28800
   L-Serine + Leucomycin A8 <=> O-Acetyl-L-serine + Leucomycin A9

30679. R29278
   Choline + Leucomycin A8 <=> Acetylcholine + Leucomycin A9

30680. R29710
   Methanol + Leucomycin A8 <=> Leucomycin A9 + Methyl acetate

30681. R29876
   Phenol + Leucomycin A8 <=> Phenyl acetate + Leucomycin A9

30682. R30321
   Cellobiose + Leucomycin A8 <=> Acetyl-maltose + Leucomycin A9

30683. R30607
   Acetyl phosphate + Leucomycin A9 <=> Orthophosphate + Leucomycin A8

30684. R30765
   L-Homoserine + Leucomycin A8 <=> O-Acetyl-L-homoserine + Leucomycin A9

30685. R31259
   N-Acetylneuraminate + Leucomycin A8 <=> N-Acetyl-7-O-acetylneuraminate + Leucomycin A9